# Cardiolipin Biosynthesis CL(14:0/22:5(7Z,10Z,13Z,16Z,19Z)/22:5(4Z,7Z,10Z,13Z,16Z)/18:0) (SMP0299320)

Organism: Mus musculus
Category: Metabolite Pathway / Metabolic

## Summary
Cardiolipin (CL) is an important component of the inner mitochondrial membrane where it constitutes about 20% of the total lipid composition. It is essential for the optimal function of numerous enzymes that are involved in mitochondrial energy metabolism (Wikipedia). Cardiolipin biosynthesis occurs mainly in the mitochondria, but there also exists an alternative synthesis route for CDP-diacylglycerol that takes place in the endoplasmic reticulum. This second route may supplement this pathway. All membrane-localized enzymes are coloured dark green in the image. First, dihydroxyacetone phosphate (or glycerone phosphate) from glycolysis is used by the cytosolic enzyme glycerol-3-phosphate dehydrogenase [NAD(+)] to synthesize sn-glycerol 3-phosphate. Second, the mitochondrial outer membrane enzyme glycerol-3-phosphate acyltransferase esterifies an acyl-group to the sn-1 position of sn-glycerol 3-phosphate to form 1-acyl-sn-glycerol 3-phosphate (lysophosphatidic acid or LPA). Third, the enzyme 1-acyl-sn-glycerol-3-phosphate acyltransferase converts LPA into phosphatidic acid (PA or 1,2-diacyl-sn-glycerol 3-phosphate) by esterifying an acyl-group to the sn-2 position of the glycerol backbone. PA is then transferred to the inner mitochondrial membrane to continue cardiolipin synthesis. Fourth, magnesium-dependent phosphatidate cytidylyltransferase catalyzes the conversion of PA into CDP-diacylglycerol. Fifth, CDP-diacylglycerol--glycerol-3-phosphate 3-phosphatidyltransferase synthesizes phosphatidylglycerophosphate (PGP). Sixth, phosphatidylglycerophosphatase and protein-tyrosine phosphatase dephosphorylates PGP to form phosphatidylglycerol (PG). Last, cardiolipin synthase catalyzes the synthesis of cardiolipin by transferring a phosphatidyl group from a second CDP-diacylglycerol to PG. It requires a divalent metal cation cofactor.

## Reactions among these elements
1. Dihydroxyacetone phosphate + NADH => Glycerol 3-phosphate + NAD; catalyst: Glycerol-3-phosphate dehydrogenase [NAD(+)], cytoplasmic (Gpd1)
2. CDP-DG(14:0/18:1(9Z)) + Glycerol 3-phosphate => PGP(14:0/18:1(9Z)) + Cytidine monophosphate; catalyst: CDP-diacylglycerol--glycerol-3-phosphate 3-phosphatidyltransferase, mitochondrial
3. Tetradecanoyl-CoA  + Glycerol 3-phosphate => Coenzyme A + LysoPA(14:0/0:0); catalyst: Glycerol-3-phosphate acyltransferase (Gpam), glycerol-3-phosphate acyltransferase
4. LysoPA(14:0/0:0) + Oleoyl-CoA => Coenzyme A + PA(14:0/18:1(9Z)); catalyst: 1-Acyl-sn-glycerol-3-phosphate acyltransferase epsilon

## Proteins
Glycerol-3-phosphate dehydrogenase [NAD(+)], cytoplasmic (Gpd1, P13707); Glycerol-3-phosphate dehydrogenase [NAD(+)], cytoplasmic (Gpd1, Q5DTS5); 1-Acyl-sn-glycerol-3-phosphate acyltransferase epsilon (Agpat5, Q9D1E8); 1-acyl-sn-glycerol-3-phosphate acyltransferase epsilon (Agpat5, Q8CGN6); Phosphatidate cytidylyltransferase 2 (Cds2, Q99L43); Phosphatidate cytidylyltransferase 2 (Cds2, Q6NSU1); CDP-diacylglycerol--glycerol-3-phosphate 3-phosphatidyltransferase, mitochondrial (Pgs1, Q8BHF7); CDP-diacylglycerol--glycerol-3-phosphate 3-phosphatidyltransferase, mitochondrial (Pgs1, Q8R4R7); Phosphatidylglycerophosphatase and protein-tyrosine phosphatase 1 (Ptpmt1, Q66GT5); Phosphatidylglycerophosphatase and protein-tyrosine phosphatase 1 (Ptpmt1, Q9D622); Glycerol-3-phosphate acyltransferase; Cardiolipin synthase

## Genes in the diagram
Gpam, Crls1

## Metabolites
CDP-DG(14:0/18:1(9Z)); Coenzyme A; Cytidine monophosphate; Cytidine triphosphate; Dihydroxyacetone phosphate; Glycerol 3-phosphate; Hydrogen Ion; LysoPA(14:0/0:0); NAD; NADH; Oleoyl-CoA; PA(14:0/18:1(9Z)); PG(16:0/16:0); PGP(14:0/18:1(9Z)); Phosphate; Pyrophosphate; Tetradecanoyl-CoA ; Water

## References
PMID 3027100, PMID 3755721, PMID 3015943, PMID 1721057, PMID 16682971, PMID 16141072